# Cardiolipin Biosynthesis CL(20:4(5Z,8Z,11Z,14Z)/18:1(11Z)/22:5(7Z,10Z,13Z,16Z,19Z)/20:4(5Z,8Z,11Z,14Z)) (SMP0079848, PW080864)

Organism: Bos taurus
Category: Metabolic

## Reactions
1. NADH + Dihydroxyacetone phosphate + Hydrogen Ion => NAD + Glycerol 3-phosphate; enzyme: Glycerol-3-phosphate dehydrogenase [NAD(+)], cytoplasmic (GPD1)
2. Arachidonyl-CoA + Glycerol 3-phosphate => Coenzyme A + LPA(20:4(5Z,8Z,11Z,14Z)/0:0); enzyme: Dihydroxyacetone phosphate acyltransferase (GNPAT)
3. LPA(20:4(5Z,8Z,11Z,14Z)/0:0) + cis-Vaccenoyl-CoA => Coenzyme A + PA(20:4(5Z,8Z,11Z,14Z)/18:1(11Z)); enzyme: 1-acyl-sn-glycerol-3-phosphate acyltransferase delta (AGPAT4)
4. Transport: PA(20:4(5Z,8Z,11Z,14Z)/18:1(11Z)) [Mitochondrial Outer Membrane] => PA(20:4(5Z,8Z,11Z,14Z)/18:1(11Z)) [Mitochondrial Inner Membrane]
5. Cytidine triphosphate + PA(20:4(5Z,8Z,11Z,14Z)/18:1(11Z)) => CDP-DG(20:4(5Z,8Z,11Z,14Z)/18:1(11Z)) + Pyrophosphate; enzyme: Phosphatidate cytidylyltransferase 2 (CDS2); EC 2.7.7.41
6. CDP-DG(20:4(5Z,8Z,11Z,14Z)/18:1(11Z)) + Glycerol 3-phosphate => Cytidine monophosphate + PGP(20:4(5Z,8Z,11Z,14Z)/18:1(11Z)); enzyme: CDP-diacylglycerol--glycerol-3-phosphate 3-phosphatidyltransferase, mitochondrial (PGS1); EC 2.7.8.5
7. Water + PGP(20:4(5Z,8Z,11Z,14Z)/18:1(11Z)) => Phosphate + PG(20:4(5Z,8Z,11Z,14Z)/18:1(11Z)); enzyme: Protein tyrosine phosphatase, mitochondrial 1 (PTPMT1)
8. CDP-DG(22:5(7Z,10Z,13Z,16Z,19Z)/20:4(5Z,8Z,11Z,14Z)) + PG(20:4(5Z,8Z,11Z,14Z)/18:1(11Z)) => Cytidine monophosphate + CL(20:4(5Z,8Z,11Z,14Z)/18:1(11Z)/22:5(7Z,10Z,13Z,16Z,19Z)/20:4(5Z,8Z,11Z,14Z)); enzyme: CRLS1 protein (CRLS1)

## Linked pathways
Glycolysis via Dihydroxyacetone phosphate

## Proteins
Glycerol-3-phosphate dehydrogenase [NAD(+)], cytoplasmic (GPD1, Q5EA88); Phosphatidate cytidylyltransferase 2 (CDS2, A0JNC1); Dihydroxyacetone phosphate acyltransferase (GNPAT, A4IF87); CDP-diacylglycerol--glycerol-3-phosphate 3-phosphatidyltransferase, mitochondrial (PGS1, Q2KJ28); CRLS1 protein (CRLS1, A5PJS7); Protein tyrosine phosphatase, mitochondrial 1 (PTPMT1, Q2NKZ7); 1-acyl-sn-glycerol-3-phosphate acyltransferase delta (AGPAT4, Q5E9R2)

## Metabolites
Arachidonyl-CoA; CDP-DG(20:4(5Z,8Z,11Z,14Z)/18:1(11Z)); CDP-DG(22:5(7Z,10Z,13Z,16Z,19Z)/20:4(5Z,8Z,11Z,14Z)); CL(20:4(5Z,8Z,11Z,14Z)/18:1(11Z)/22:5(7Z,10Z,13Z,16Z,19Z)/20:4(5Z,8Z,11Z,14Z)); Coenzyme A; Cytidine monophosphate; Cytidine triphosphate; Dihydroxyacetone phosphate; Glycerol 3-phosphate; Hydrogen Ion; LPA(20:4(5Z,8Z,11Z,14Z)/0:0); NAD; NADH; PA(20:4(5Z,8Z,11Z,14Z)/18:1(11Z)); PG(20:4(5Z,8Z,11Z,14Z)/18:1(11Z)); PGP(20:4(5Z,8Z,11Z,14Z)/18:1(11Z)); Phosphate; Pyrophosphate; Water; cis-Vaccenoyl-CoA

## Description
Cardiolipin (CL) is an important component of the inner mitochondrial membrane where it constitutes about 20% of the total lipid composition. It is essential for the optimal function of numerous enzymes that are involved in mitochondrial energy metabolism. (Wikipedia) Cardiolipin biosynthesis occurs mainly in the mitochondria, but there also exists an alternative synthesis route for CDP-diacylglycerol that takes place in the endoplasmic reticulum. This second route may supplement this pathway. All membrane-localized enzymes are coloured dark green in the image. First, dihydroxyacetone phosphate (or glycerone phosphate) from glycolysis is used by the cytosolic enzyme glycerol-3-phosphate dehydrogenase [NAD(+)] to synthesize sn-glycerol 3-phosphate. Second, the mitochondrial outer membrane enzyme glycerol-3-phosphate acyltransferase esterifies an acyl-group to the sn-1 position of sn-glycerol 3-phosphate to form 1-acyl-sn-glycerol 3-phosphate (lysophosphatidic acid or LPA). Third, the enzyme 1-acyl-sn-glycerol-3-phosphate acyltransferase converts LPA into phosphatidic acid (PA or 1,2-diacyl-sn-glycerol 3-phosphate) by esterifying an acyl-group to the sn-2 position of the glycerol backbone. PA is then transferred to the inner mitochondrial membrane to continue cardiolipin synthesis. Fourth, magnesium-dependent phosphatidate cytidylyltransferase catalyzes the conversion of PA into CDP-diacylglycerol. Fifth, CDP-diacylglycerol--glycerol-3-phosphate 3-phosphatidyltransferase synthesizes phosphatidylglycerophosphate (PGP). Sixth, phosphatidylglycerophosphatase and protein-tyrosine phosphatase dephosphorylates PGP to form phosphatidylglycerol (PG). Last, cardiolipin synthase catalyzes the synthesis of cardiolipin by transferring a phosphatidyl group from a second CDP-diacylglycerol to PG. It requires a divalent metal cation cofactor.